One subsystem of Path2Models BMID000000142691, a genome-scale metabolic model of Synechococcus sp. (strain ATCC 27167 / PCC 6312): 13 reactions and 12 genes.
The model assigns no subsystems; reactions are grouped by the KEGG pathway of their KEGG reaction, so a group may be only a fragment of its pathway. Arrows are two-way because the pipeline did not curate directions.

reaction | equation | compartment | EC | gene rule | PMID
D-fructose-1,6-bisphosphate D-glyceraldehyde-3-phosphate-lyase (glycerone-phosphate-forming) | D-fructofuranose 1,6-bisphosphate(4-) <-> D-glyceraldehyde 3-phosphate + glycerone phosphate | intracellular | 4.1.2.13 | Syn6312_0605 | -
D-glyceraldehyde-3-phosphate aldose-ketose-isomerase | glycerone phosphate <-> D-glyceraldehyde 3-phosphate | intracellular | 5.3.1.1 | Syn6312_2433 | -
D-Fructose 1-phosphate D-glyceraldehyde-3-phosphate-lyase | D-glyceraldehyde + glycerone phosphate <-> D-fructofuranose 1-phosphate(2-) | intracellular | 4.1.2.13 | Syn6312_0605 | -
ATP:D-fructose-6-phosphate 1-phosphotransferase | H(+) + D-fructofuranose 1,6-bisphosphate(4-) + ADP <-> ATP + beta-D-fructofuranose 6-phosphate(2-) | intracellular | 2.7.1.11 | Syn6312_0585 or Syn6312_0968 or Syn6312_2939 | -
D-Fructose-1,6-bisphosphate 1-phosphohydrolase | H2O + D-fructofuranose 1,6-bisphosphate(4-) <-> beta-D-fructofuranose 6-phosphate(2-) + phosphate | intracellular | 3.1.3.11 | Syn6312_0968 or Syn6312_2939 or Syn6312_0585 | -
ATP:D-fructose 6-phosphotransferase | H(+) + ADP + beta-D-fructofuranose 6-phosphate(2-) <-> beta-D-fructofuranose + ATP | intracellular | 2.7.1.1, 2.7.1.4 | Syn6312_0619 or Syn6312_2814 | -
D-mannose-6-phosphate aldose-ketose-isomerase | beta-D-fructofuranose 6-phosphate(2-) <-> D-mannopyranose 6-phosphate(2-) | intracellular | 5.3.1.8 | Syn6312_3634 | -
D-mannose 6-phosphate 1,6-phosphomutase | alpha-D-mannose 1-phosphate(2-) <-> D-mannopyranose 6-phosphate(2-) | intracellular | 5.4.2.8 | Syn6312_2522 | -
diphosphate:D-fructose-6-phosphate 1-phosphotransferase | H(+) + D-fructofuranose 1,6-bisphosphate(4-) + phosphate <-> diphosphate(3-) + beta-D-fructofuranose 6-phosphate(2-) | intracellular | 2.7.1.90 | Syn6312_0585 or Syn6312_0968 or Syn6312_2939 | -
GTP:alpha-D-mannose-1-phosphate guanylyltransferase | H(+) + GTP + alpha-D-mannose 1-phosphate(2-) <-> diphosphate(3-) + GDP-alpha-D-mannose | intracellular | 2.7.7.13 | Syn6312_2522 | -
GDP-mannose 4,6-hydro-lyase (GDP-4-dehydro-6-deoxy-D-mannose-forming) | H2O + GDP-4-dehydro-6-deoxy-alpha-D-mannose(2-) <-> GDP-alpha-D-mannose | intracellular | 4.2.1.47 | Syn6312_0118 or Syn6312_0736 | -
GDP:D-mannose-1-phosphate guanylyltransferase | H(+) + GDP-alpha-D-mannose + phosphate <-> H(+) + GDP(2-) + alpha-D-mannose 1-phosphate(2-) | intracellular | 2.7.7.22 | Syn6312_2522 | -
GDP-L-fucose:NADP+ 4-oxidoreductase (3,5-epimerizing) | H(+) + GDP-4-dehydro-6-deoxy-alpha-D-mannose(2-) + NADPH <-> GDP-beta-L-fucose(2-) + NADP(+) | intracellular | 1.1.1.271 | Syn6312_0117 | -

Subsystem: Fructose and mannose metabolism